One subsystem of 259063.0 (lanl/friendlyNets), a genome-scale metabolic model of Anaerocolumna jejuensis: 13 reactions and 10 genes.
The model file names no subsystems; reactions are grouped by the subsystem or pathway that their identifiers have in BiGG, VMH, KEGG or MetaCyc, so a group may be only a fragment of its pathway.

1. 5,6,7,8-tetrahydrobiopterin:NAD+ oxidoreductase, EC 1.5.1.34, 1.6.99.7
   Dihydrobiopterin + NADH + H+ <-> Tetrahydrobiopterin + NAD  (cytosol)
   Genes: SHK12253.1 or SHK55951.1

2. 5,6,7,8-tetrahydrobiopterin:NADP+ oxidoreductase, EC 1.5.1.34
   NADPH + H+ + Dihydrobiopterin <-> NADP + Tetrahydrobiopterin  (cytosol)
   Genes: SHK12253.1 or SHK55951.1

3. GTP 8,9-hydrolase, EC 3.5.4.16
   H2O + GTP -> Formamidopyrimidine nucleoside triphosphate  (cytosol)
   Genes: SHL75380.1

4. formamidopyrimidine nucleoside triphosphate amidohydrolase, EC 3.5.4.16
   Formamidopyrimidine nucleoside triphosphate + H2O <-> 2,5-Diaminopyrimidine nucleoside triphosphate + Formate + H+  (cytosol)
   Genes: SHL75380.1

5. 2,5-Diaminopyrimidine nucleoside triphosphate mutase, EC 3.5.4.16
   2,5-Diaminopyrimidine nucleoside triphosphate <-> 2,5-Diamino-6-(5'-triphosphoryl-3',4'-trihydroxy-2'-oxopentyl)- amino-4-oxopyrimidine  (cytosol)
   Genes: SHL23099.1 or SHL75380.1

6. 2-Amino-4-hydroxy-6-(erythro-1,2,3-trihydroxypropyl) dihydropteridine triphosphate hydrolase, EC 3.5.4.16
   2,5-Diamino-6-(5'-triphosphoryl-3',4'-trihydroxy-2'-oxopentyl)- amino-4-oxopyrimidine -> 7,8-Dihydroneopterin 3'-triphosphate + H2O  (cytosol)
   Genes: SHL75380.1

7. 2-Amino-4-hydroxy-6-(erythro-1,2,3-trihydroxypropyl) dihydropteridine triphosphate phosphohydrolase (alkaline optimum), EC 3.1.3.1
   3 H2O + 7,8-Dihydroneopterin 3'-triphosphate -> 3 Phosphate + 3 H+ + Dihydroneopterin  (cytosol)
   Genes: SHL41916.1 or SHJ54216.1

8. 2-amino-4-hydroxy-6-(D-erythro-1,2,3-trihydroxypropyl)-7,8-dihydropteridine glycolaldehyde-lyase, EC 4.1.2.25
   Dihydroneopterin <-> Glycolaldehyde + 6-hydroxymethyl dihydropterin  (cytosol)
   Genes: SHL75447.1

9. ATP:2-amino-4-hydroxy-6-hydroxymethyl-7,8-dihydropteridine 6'-pyrophosphotransferase, EC 2.7.6.3
   ATP + 6-hydroxymethyl dihydropterin -> AMP + H+ + 2-Amino-4-hydroxy-6-hydroxymethyl-7-8-dihydropteridinediphosphate  (cytosol)
   Genes: SHL75470.1

10. 2-amino-4-hydroxy-6-hydroxymethyl-7,8-dihydropteridine-diphosphate:4-aminobenzoate 2-amino-4-hydroxydihydropteridine-6-methenyltransferase, EC 2.5.1.15
   ABEE + 2-Amino-4-hydroxy-6-hydroxymethyl-7-8-dihydropteridinediphosphate -> PPi + H+ + Dihydropteroate  (cytosol)
   Genes: SHL75411.1 or SHL75470.1

11. 2-amino-4-hydroxy-6-hydroxymethyl-7,8-dihydropteridine:4-aminobenzoate 2-amino-4-hydroxydihydropteridine-6-methenyltransferase, EC 2.5.1.15
   ABEE + 6-hydroxymethyl dihydropterin <-> H2O + Dihydropteroate  (cytosol)
   Genes: SHL75411.1 or SHL75470.1

12. 7,8-dihydropteroate:L-glutamate ligase (ADP-forming), EC 6.3.2.12, 6.3.2.17
   ATP + L-Glutamate + Dihydropteroate -> ADP + Phosphate + H+ + Dihydrofolate  (cytosol)
   Genes: SHJ82809.1 and SHJ82809.1

13. Tetrahydrofolate:L-glutamate gamma-ligase (ADP-forming), EC 6.3.2.17
   ATP + L-Glutamate + Tetrahydrofolate -> THF-L-glutamate + ADP + Phosphate + H+  (cytosol)
   Genes: SHJ82809.1

Genes: SHL75411.1, SHL75470.1, SHL75447.1, SHL75380.1, SHL23099.1, SHL41916.1, SHJ54216.1, SHK12253.1, SHK55951.1, SHJ82809.1

Subsystem: Folate biosynthesis